Steroid biosynthesis in Barnesiella intestinihominis (metagenomic species pangenome msp_0059)
Subsystem of Gut microbiome atlas model msp_0059, a genome-scale metabolic model of Barnesiella intestinihominis (metagenomic species pangenome msp_0059). It holds 3 reactions.
The model file names no subsystems; reactions are grouped by the subsystem or pathway that their identifiers have in BiGG, VMH, KEGG or MetaCyc, so a group may be only a fragment of its pathway.

- S-Adenosyl-L-methionine + Zymosterol => S-Adenosyl-homocysteine + H+ + Fecosterol in the cytosol. S-Adenosyl-L-methionine:zymosterol C-methyltransferase (EC 2.1.1.41), no gene assigned.
- S-Adenosyl-L-methionine + 24-Methylene lophenol => S-Adenosyl-homocysteine + H+ + 24-Ethylidene lophenol in the cytosol. S-adenosyl-L-methionine:24-methylenelophenol C-methyltransferase (EC 2.1.1.143), no gene assigned.
- S-Adenosyl-L-methionine + Cycloartenol => S-Adenosyl-homocysteine + H+ + 24-Methylenecycloartanol in the cytosol. rxn07312 (EC 2.1.1.41), no gene assigned.